Bacterial chemotaxis - Peribacillus sp. S4
KEGG pathway pers02030
Organism: Peribacillus sp. S4 (Prokaryotes > Bacteria > Bacilli > Peribacillus)
Genes are placed on KEGG's reference pathway by orthology. The organism may not use every step.
Only part of this genome's gene assignments is listed here.
Class: Cellular Processes > Cell motility

Chemotaxis is the process by which cells sense chemical gradients in their environment and then move towards more favorable conditions. In chemotaxis, events at the receptors control autophosphorylation of the CheA histidine kinase, and the phosphohistidine is the substrate for the response regulator CheY, which catalyzes the transfer of the phosphoryl group to a conserved aspartate. The resulting CheY-P can interact with the switch mechanism in the motor. This interaction causes a change in behavior, such as in direction or speed of rotation of flagella.

Interactions and regulation (reference wiring, genes placed by orthology):
* Key: -> activation, -| inhibition, => induced expression, =| repressed expression, --- binding, -+- dissociation, ..> indirect effect, -/- lost interaction, ... state change.
* D-Ribose -> rbsB

Genes:
* motA (ACJ9PY_03015): chemotaxis protein MotA [K02556]
* motB (ACJ9PY_03020): flagellar motor protein MotB [K02557]
* rbsB (ACJ9PY_26555): ribose ABC transporter substrate-binding protein RbsB [K10439]
